One subsystem of P_copri_DSM18205 (cumbof/muODE), a genome-scale metabolic model of an organism or community that the file does not name: 4 reactions and 3 genes.

- ATP + NH3 + Deamido-NAD → PPi + 2 H+ + NAD + AMP in the cytosol. deamido-NAD+:ammonia ligase (AMP-forming) (EC 6.3.5.1), encoded by NZ_GG662007_1_290.
- H2O + ATP + L-Glutamine + Deamido-NAD → PPi + 2 H+ + NAD + AMP + L-Glutamate in the cytosol. Deamido-NAD+:L-glutamine amido-ligase (AMP-forming) (EC 6.3.5.1), encoded by NZ_GG662007_1_290.
- Glycerone-phosphate + Iminoaspartate → 2 H2O + Phosphate + Quinolinate in the cytosol. glycerone phosphate:iminosuccinate alkyltransferase (cyclizing) (EC 2.5.1.72), encoded by NZ_GG662014_1_218.
- H+ + PRPP + Quinolinate → PPi + CO2 + Nicotinate ribonucleotide in the cytosol. Nicotinate-nucleotide:pyrophosphate phosphoribosyltransferase (carboxylating) (EC 2.4.2.19), encoded by NZ_GG662014_1_215.

Genes: NZ_GG662007_1_290, NZ_GG662014_1_215, NZ_GG662014_1_218

Subsystem: NAD de novo biosynthesis IV (anaerobic)